Vitamin B6 metabolism - Cutibacterium acnes HL096PA1
KEGG pathway pach00750
Organism: Cutibacterium acnes HL096PA1 (Prokaryotes > Bacteria > Actinomycetota > Cutibacterium)
Genes are placed on KEGG's reference pathway by orthology. The organism may not use every step.
Class: Metabolism > Metabolism of cofactors and vitamins

## Reactions
* 2-Oxo-3-hydroxy-4-phosphobutanoate <=> O-Phospho-4-hydroxy-L-threonine. O-Phospho-4-hydroxy-L-threonine + 2-Oxoglutarate <=> 2-Oxo-3-hydroxy-4-phosphobutanoate + L-Glutamate (R05085, EC 2.6.1.52). Catalysed by phosphoserine aminotransferase: PAGK_0500.
* D-Ribose 5-phosphate + D-Glyceraldehyde 3-phosphate + L-Glutamine => Pyridoxal phosphate. D-Ribose 5-phosphate + D-Glyceraldehyde 3-phosphate + L-Glutamine <=> Pyridoxal phosphate + L-Glutamate + 3 H2O + Orthophosphate (R10089, EC 4.3.3.6). Catalysed by pyridoxal 5'-phosphate synthase pdxS subunit: PAGK_1189; pyridoxal 5'-phosphate synthase pdxT subunit: PAGK_1188.
* O-Phospho-4-hydroxy-L-threonine => 4-Hydroxy-L-threonine. O-Phospho-4-hydroxy-L-threonine + H2O <=> 4-Hydroxy-L-threonine + Orthophosphate (R05086, EC 4.2.3.1). Catalysed by threonine synthase: PAGK_0898.
* Pyridoxal => Pyridoxal phosphate. ATP + Pyridoxal <=> ADP + Pyridoxal phosphate (R00174, EC 2.7.1.35). Catalysed by pyridoxine kinase: PAGK_1642.
* Pyridoxine => Pyridoxine phosphate. ATP + Pyridoxine <=> ADP + Pyridoxine phosphate (R01909, EC 2.7.1.35). Catalysed by pyridoxine kinase: PAGK_1642.
* Pyridoxamine => Pyridoxamine phosphate. ATP + Pyridoxamine <=> ADP + Pyridoxamine phosphate (R02493, EC 2.7.1.35). Catalysed by pyridoxine kinase: PAGK_1642.

## Modules complete in this genome
* Pyridoxal phosphate biosynthesis, R5P + glyceraldehyde-3P + glutamine => pyridoxal-P (M00916)
